Oxidoreduction of electron transfer metabolites in an organism or community that the file does not name
Subsystem of SRR9206140.asm1 (Gibbons-Lab/2021_microbiome_course_data), a genome-scale metabolic model of an organism or community that the file does not name. It holds 3 reactions and 5 genes.
The model file names no subsystems; reactions are grouped by the subsystem or pathway that their identifiers have in BiGG, VMH, KEGG or MetaCyc, so a group may be only a fragment of its pathway.

1. FNRR3
   Oxidized ferredoxin + Hydrogen => Reduced ferredoxin + 2 H+  (cytosol)
   Genes: k141_45_22 or k141_77_8

2. NADH dehydrogenase (ubiquinone-8 & 3.5 protons), EC 1.6.5.3
   4.5 H+ [cytosol] + NADH [cytosol] + Ubiquinone-8 [cytosol] => 3.5 H+ [extracellular space] + NAD+ [cytosol] + Ubiquinol-8 [cytosol]
   Genes: k141_45_21 and k141_45_22 and k141_45_23
   MetaNetX MNXR101873

3. Succinyl-coA reductase (NADPH), EC 1.2.1.76
   H+ + NADPH + Succinyl-CoA <=> CoA + NADP+ + Succinic semialdehyde  (cytosol)
   Genes: k141_43_13
   Rhea 26450, 26451; KEGG R09280; MetaNetX MNXR104542